Lactobacillus salivarius strain An63 (Tjmoutinho/Lactobacillus): Tryptophan metabolism
Organism: Ligilactobacillus salivarius
3 reactions and 2 genes.
The model file names no subsystems; reactions are grouped by the subsystem or pathway that their identifiers have in BiGG, VMH, KEGG or MetaCyc, so a group may be only a fragment of its pathway.

reaction | equation | compartment | EC | gene rule | PMID
rxn03366 | H2O + NADP + 5-(2'-Formylethyl)-4,6-dihydroxypicolinate <-> NADPH + 2 H+ + 5-(2'-Carboxyethyl)-4,6-dihydroxypicolinate | cytosol | 1.2.1.- | 1624__SBML_DOTLSBML_DOT__peg_._1277 | -
rxn03365 | H2O + NAD + 5-(2'-Formylethyl)-4,6-dihydroxypicolinate <-> NADH + 2 H+ + 5-(2'-Carboxyethyl)-4,6-dihydroxypicolinate | cytosol | 1.2.1.- | 1624__SBML_DOTLSBML_DOT__peg_._1277 | -
Indole-3-acetamide amidohydrolase | H2O + Indole-3-acetamide -> NH3 + Indoleacetate | cytosol | 3.5.1.4 | 1624__SBML_DOTLSBML_DOT__peg_._1052 | -

Genes: 1624__SBML_DOTLSBML_DOT__peg_._1277, 1624__SBML_DOTLSBML_DOT__peg_._1052